One subsystem of Pseudomonas_E_yamanorum_MAG_01__testmultiplegenomes_RAST_fbamodel_SEED_model (TheMEMOLab/SalmonMicrobialGenomeAtlas_SMGA), a genome-scale metabolic model of an organism or community that the file does not name: 4 reactions and 3 genes.
The model file names no subsystems; reactions are grouped by the subsystem or pathway that their identifiers have in BiGG, VMH, KEGG or MetaCyc, so a group may be only a fragment of its pathway.

reaction | equation | compartment | EC | gene rule | PMID
5 demethylubiquinone 8 methyltransferase | S-Adenosyl-L-methionine + 2-Octaprenyl-3-methyl-5-hydroxy-6-methoxy-1,4-benzoquinol <-> S-Adenosyl-homocysteine + H+ + Ubiquinol-8 | cytosol_0 | 2.1.1.64 | Pseudomonas_E_yamanorum_MAG_01__testmultiplegenomes.RAST.CDS.82 | -
2-Octaprenyl-6-methoxy-benzoquinol methylase | S-Adenosyl-L-methionine + 2-Octaprenyl-6-methoxy-1,4-benzoquinol <-> S-Adenosyl-homocysteine + H+ + 2-Octaprenyl3-methyl-6-methoxy- 1,4-benzoquinol | cytosol_0 | 2.1.1.201 | Pseudomonas_E_yamanorum_MAG_01__testmultiplegenomes.RAST.CDS.2506 | -
GTP 7,8-8,9-dihydrolase | H2O + GTP -> Formate + H+ + 7,8-Dihydroneopterin 3'-triphosphate | cytosol_0 | 3.5.4.16 | Pseudomonas_E_yamanorum_MAG_01__testmultiplegenomes.RAST.CDS.1848 | -
1,4-dihydroxy-2-naphthoate octaprenyltransferase | Farnesylfarnesylgeraniol + 1-4-Dihydroxy-2-naphthoate -> CO2 + PPi + 2-Demethylmenaquinol 8 | cytosol_0 | 2.5.1.74 | unknown gene | -

Genes: Pseudomonas_E_yamanorum_MAG_01__testmultiplegenomes.RAST.CDS.82, Pseudomonas_E_yamanorum_MAG_01__testmultiplegenomes.RAST.CDS.1848, Pseudomonas_E_yamanorum_MAG_01__testmultiplegenomes.RAST.CDS.2506

Subsystem: superpathway of chorismate metabolism